Cardiolipin Biosynthesis CL(12:0/i-14:0/i-16:0/a-25:0) (SMP0268182)

Organism: Mus musculus
Category: Metabolite Pathway / Metabolic

Reactions among these elements
1. Dihydroxyacetone phosphate + NADH => Glycerol 3-phosphate + NAD; catalysed by Glycerol-3-phosphate dehydrogenase [NAD(+)], cytoplasmic (Gpd1)
2. Lauroyl-CoA + Glycerol 3-phosphate => Coenzyme A + LysoPA(12:0/0:0); catalysed by Glycerol-3-phosphate acyltransferase (Gpam), glycerol-3-phosphate acyltransferase

Proteins
Glycerol-3-phosphate dehydrogenase [NAD(+)], cytoplasmic (Gpd1, P13707); Glycerol-3-phosphate dehydrogenase [NAD(+)], cytoplasmic (Gpd1, Q5DTS5); 1-Acyl-sn-glycerol-3-phosphate acyltransferase epsilon (Agpat5, Q9D1E8); 1-acyl-sn-glycerol-3-phosphate acyltransferase epsilon (Agpat5, Q8CGN6); Phosphatidate cytidylyltransferase 2 (Cds2, Q99L43); Phosphatidate cytidylyltransferase 2 (Cds2, Q6NSU1); CDP-diacylglycerol--glycerol-3-phosphate 3-phosphatidyltransferase, mitochondrial (Pgs1, Q8BHF7); CDP-diacylglycerol--glycerol-3-phosphate 3-phosphatidyltransferase, mitochondrial (Pgs1, Q8R4R7); Phosphatidylglycerophosphatase and protein-tyrosine phosphatase 1 (Ptpmt1, Q66GT5); Phosphatidylglycerophosphatase and protein-tyrosine phosphatase 1 (Ptpmt1, Q9D622); Glycerol-3-phosphate acyltransferase; Cardiolipin synthase

Genes in the diagram
Gpam, Crls1

Metabolites
CDP-DG(i-16:0/a-25:0); Coenzyme A; Cytidine monophosphate; Cytidine triphosphate; Dihydroxyacetone phosphate; Glycerol 3-phosphate; Hydrogen Ion; Isotetradecanoyl-CoA; Lauroyl-CoA; LysoPA(12:0/0:0); NAD; NADH; PG(16:0/16:0); Phosphate; Pyrophosphate; Water

Description
Cardiolipin (CL) is an important component of the inner mitochondrial membrane where it constitutes about 20% of the total lipid composition. It is essential for the optimal function of numerous enzymes that are involved in mitochondrial energy metabolism (Wikipedia). Cardiolipin biosynthesis occurs mainly in the mitochondria, but there also exists an alternative synthesis route for CDP-diacylglycerol that takes place in the endoplasmic reticulum. This second route may supplement this pathway. All membrane-localized enzymes are coloured dark green in the image. First, dihydroxyacetone phosphate (or glycerone phosphate) from glycolysis is used by the cytosolic enzyme glycerol-3-phosphate dehydrogenase [NAD(+)] to synthesize sn-glycerol 3-phosphate. Second, the mitochondrial outer membrane enzyme glycerol-3-phosphate acyltransferase esterifies an acyl-group to the sn-1 position of sn-glycerol 3-phosphate to form 1-acyl-sn-glycerol 3-phosphate (lysophosphatidic acid or LPA). Third, the enzyme 1-acyl-sn-glycerol-3-phosphate acyltransferase converts LPA into phosphatidic acid (PA or 1,2-diacyl-sn-glycerol 3-phosphate) by esterifying an acyl-group to the sn-2 position of the glycerol backbone. PA is then transferred to the inner mitochondrial membrane to continue cardiolipin synthesis. Fourth, magnesium-dependent phosphatidate cytidylyltransferase catalyzes the conversion of PA into CDP-diacylglycerol. Fifth, CDP-diacylglycerol--glycerol-3-phosphate 3-phosphatidyltransferase synthesizes phosphatidylglycerophosphate (PGP). Sixth, phosphatidylglycerophosphatase and protein-tyrosine phosphatase dephosphorylates PGP to form phosphatidylglycerol (PG). Last, cardiolipin synthase catalyzes the synthesis of cardiolipin by transferring a phosphatidyl group from a second CDP-diacylglycerol to PG. It requires a divalent metal cation cofactor.

References
PMID 3027100, PMID 3755721, PMID 3015943, PMID 1721057, PMID 16682971, PMID 16141072